Purine synthesis in Listeria monocytogenes
Subsystem of Listeria_monocytogenes_Finland_1988 (opencobra/cobratoolbox), a genome-scale metabolic model of Listeria monocytogenes. It holds 11 reactions and 12 genes.

1. adenylsuccinate lyase, EC 4.3.2.2
   N6-(1,2-Dicarboxyethyl)-AMP <-> AMP + Fumarate  (cytosol)
   Genes: 393127.9.peg.1788

2. adenylosuccinate lyase, EC 4.3.2.2
   (S)-2-[5-Amino-1-(5-phospho-D-ribosyl)imidazole-4-carboxamido]succinate <-> Fumarate + 5-Amino-1-(5-Phospho-D-ribosyl)imidazole-4-carboxamide  (cytosol)
   Genes: 393127.9.peg.1788

3. phosphoribosylaminoimidazolecarboxamide formyltransferase, EC 2.1.2.3
   5-Amino-1-(5-Phospho-D-ribosyl)imidazole-4-carboxamide + 10-Formyltetrahydrofolate <-> 5-Formamido-1-(5-phospho-D-ribosyl)imidazole-4-carboxamide + 5,6,7,8-Tetrahydrofolate  (cytosol)
   Genes: 393127.9.peg.1780

4. IMP cyclohydrolase, EC 2.1.2.3, 3.5.4.10
   H2O + IMP <-> 5-Formamido-1-(5-phospho-D-ribosyl)imidazole-4-carboxamide  (cytosol)
   Genes: 393127.9.peg.1780

5. glutamine phosphoribosyldiphosphate amidotransferase, EC 2.4.2.14
   H2O + L-glutamine + 5-Phospho-alpha-D-ribose 1-diphosphate -> Diphosphate + L-glutamate(1-) + 5-Phospho-beta-D-ribosylamine  (cytosol)
   Genes: 393127.9.peg.1783

6. phosphoribosylglycinamide synthetase
   ATP + Glycine + 5-Phospho-beta-D-ribosylamine -> H+ + phosphate + ADP + N1-(5-Phospho-D-ribosyl)glycinamide  (cytosol)
   Genes: 393127.9.peg.1779

7. phosphoribosylglycinamide formyltransferase, irreversible
   10-Formyltetrahydrofolate + N1-(5-Phospho-D-ribosyl)glycinamide -> H+ + 5,6,7,8-Tetrahydrofolate + N2-Formyl-N1-(5-phospho-D-ribosyl)glycinamide  (cytosol)
   Genes: 393127.9.peg.1781

8. phosphoribosylformylglycinamidine synthase, EC 6.3.5.3
   H2O + ATP + L-glutamine + N2-Formyl-N1-(5-phospho-D-ribosyl)glycinamide -> H+ + phosphate + L-glutamate(1-) + ADP + 2-(Formamido)-N1-(5-phospho-D-ribosyl)acetamidine  (cytosol)
   Genes: (393127.9.peg.1786 and 393127.9.peg.1785) or 393127.9.peg.1784

9. phosphoribosylaminoimidazole synthase, EC 6.3.3.1
   ATP + 2-(Formamido)-N1-(5-phospho-D-ribosyl)acetamidine -> 2 H+ + phosphate + 5-amino-1-(5-phospho-D-ribosyl)imidazole + ADP  (cytosol)
   Genes: 393127.9.peg.1782

10. Phosphoribosylaminoimidazole carboxylase
   5-amino-1-(5-phospho-D-ribosyl)imidazole + ATP + Bicarbonate -> H+ + phosphate + 5-amino-1-(5-phospho-D-ribosyl)imidazole-4-carboxylate + ADP  (cytosol)
   Genes: 393127.9.peg.1790 and 393127.9.peg.1789

11. phosphoribosylaminoimidazolesuccinocarboxamide synthase, EC 6.3.2.6
   5-amino-1-(5-phospho-D-ribosyl)imidazole-4-carboxylate + ATP + L-aspartate(1-) -> H+ + phosphate + ADP + (S)-2-[5-Amino-1-(5-phospho-D-ribosyl)imidazole-4-carboxamido]succinate  (cytosol)
   Genes: 393127.9.peg.1787

Genes: 393127.9.peg.1788, 393127.9.peg.1780, 393127.9.peg.1790, 393127.9.peg.1789, 393127.9.peg.1781, 393127.9.peg.1783, 393127.9.peg.1779, 393127.9.peg.1782, 393127.9.peg.1787, 393127.9.peg.1786, 393127.9.peg.1785, 393127.9.peg.1784